One subsystem of AGORA2 Escherichia coli KTE169, a genome-scale metabolic model of Escherichia coli KTE169, version 2.01: 7 reactions and 23 genes.

- D-Glucose 1-phosphate + GTP + proton => GDP-glucose + Diphosphate in the cytosol. GTP:alpha-D-glucose-1-phosphate guanylyltransferase, encoded by WP_000030761.1 or WP_000011612.1 or A31M_RS05260 or A31M_RS16005.
- CDP-3,6-dideoxy-D-glucose <=> CDP-3,6-dideoxy-D-mannose in the cytosol. CDP-3,6-dideoxy-D-glucose 2-epimerase, encoded by WP_000866670.1 or A31M_RS05235 or WP_000723250.1 or A31M_RS01045.
- ADP + D-Glucose 1-phosphate + proton <=> ADP alpha-D-glucoside(2-) + hydrogenphosphate in the cytosol. ADP:glucose-1-phosphate adenylyltransferase, encoded by WP_001090357.1.
- dTTP + D-Glucose 1-phosphate + proton => dTDP-glucose(2-) + Diphosphate in the cytosol. Glucose-1-Phosphate Thymidylyltransferase (EC 2.7.7.24), encoded by A31M_RS01030 or A31M_RS18915 or WP_000676064.1 or A31M_RS10195 or A31M_RS10540 or WP_001546673.1.
- dTDP-glucose(2-) => dTDP-4-dehydro-6-deoxy-alpha-D-glucose(2-) + Water in the cytosol. DTDPglucose 4, 6-Dehydratase (EC 4.2.1.46), encoded by WP_001226625.1 or A31M_RS01035 or WP_000699401.1 or A31M_RS10185.
- ADP + proton + alpha-D-Ribose 5-phosphate <=> ADPribose + hydrogenphosphate in the cytosol. ADP:D-ribose-5-phosphate adenylyltransferase, encoded by WP_000859538.1 or A31M_RS19470.
- ATP + alpha-D-Ribose 5-phosphate <=> ADP + proton + D-Ribose 1,5-bisphosphate in the cytosol. ATP:D-ribose-5-phosphate 1-phosphotransferase, encoded by A31M_RS14030 or WP_000068076.1.

Subsystem: Nucleotide sugar metabolism